One subsystem of 1496.5990.PATRIC.KEGGprot.bhi (csbl/cdifficile_diet_interactions), a genome-scale metabolic model of an organism or community that the file does not name: 10 reactions and 5 genes.
The model file names no subsystems; reactions are grouped by the subsystem or pathway that their identifiers have in BiGG, VMH, KEGG or MetaCyc, so a group may be only a fragment of its pathway.
Identifiers like rhj:HZY79_12550 are KEGG genes, often of other species, which seem to stand in for this genome's matching genes.

1. NAD-dependent threonine 4-phosphate dehydrogenase, EC 1.1.1.262
   4-(Phosphonooxy)-threonine + NAD <-> 2-Amino-3-oxo-4-phosphonooxybutyrate + NADH + H+  (cytosol)
   Genes: rhj:HZY79_12550

2. rxn05116
   H+ + 2-Amino-3-oxo-4-phosphonooxybutyrate -> 3-Amino-2-oxopropyl phosphate + CO2  (cytosol)
   Genes: rhj:HZY79_12550

3. 2.7.1.35 (Plastidal), EC 2.7.1.-
   Pyridoxol + ATP <-> Pyridoxine phosphate + ADP + H+  (cytosol)
   Genes: cdf:CD630_13530

4. 1.4.3.5 (Plastidal)
   O2 + Pyridoxine phosphate -> Pyridoxal phosphate + H2O2  (cytosol)
   Genes: metz:METMT2_0748

5. Rxnbwi-11.D, EC 2.7.1.35
   Pyridoxal + ATP <-> Pyridoxal phosphate + ADP + H+  (cytosol)
   Genes: cdf:CD630_13530

6. 2.7.1.35 (Plastidal)
   PM + ATP <-> Pyridoxamine phosphate + ADP + H+  (cytosol)
   Genes: cdf:CD630_13530

7. 1.4.3.5 (Plastidal)
   H2O + O2 + Pyridoxamine phosphate -> NH3 + Pyridoxal phosphate + H2O2  (cytosol)
   Genes: metz:METMT2_0748

8. Pyridoxine:oxygen oxidoreductase (deaminating), EC 1.1.3.12, 1.4.3.5
   O2 + Pyridoxol -> H2O2 + Pyridoxal  (cytosol)
   Genes: metz:METMT2_0748

9. Pyridoxamine:oxygen oxidoreductase (deaminating), EC 1.4.3.5
   PM + H2O + O2 -> NH3 + H2O2 + Pyridoxal  (cytosol)
   Genes: metz:METMT2_0748

10. O-Phospho-4-hydroxy-L-threonine phospho-lyase (adding water), EC 4.2.3.1
   H2O + 4-(Phosphonooxy)-threonine -> 4-Hydroxy-L-threonine + Phosphate  (cytosol)
   Genes: pko:PKOR_19500 or cdf:CD630_21180

Subsystem: Vitamin B6 metabolism